A KEGG organism pathway
Organism: Trinickia caryophylli (Prokaryotes > Bacteria > Betaproteobacteria > Trinickia) (part 5 of 10)
Derived from the reference map by orthology, which does not show that the pathway is active here.

Reaction sequence 74:
8) Precorrin 6Y <=> Precorrin 8X. 2 S-Adenosyl-L-methionine + Precorrin 6Y <=> 2 S-Adenosyl-L-homocysteine + Precorrin 8X + CO2 (R05149, EC 2.1.1.132). Catalysed by precorrin-6B C5,15-methyltransferase / cobalt-precorrin-6B C5,C15-methyltransferase: cbiE.
9) Precorrin 8X <=> Hydrogenobyrinate (R05177, EC 5.4.99.61). Catalysed by precorrin-8X/cobalt-precorrin-8 methylmutase: U0034_19555.
10) Hydrogenobyrinate <=> Hydrogenobyrinate a,c diamide. Hydrogenobyrinate + 2 L-Glutamine + 2 ATP + 2 H2O <=> Hydrogenobyrinate a,c diamide + 2 Orthophosphate + 2 L-Glutamate + 2 ADP (R05224, EC 6.3.5.9). Catalysed by cobyrinic acid a,c-diamide synthase: U0034_19505.
11) Hydrogenobyrinate a,c diamide <=> Cob(II)yrinate a,c diamide. Hydrogenobyrinate a,c diamide + Cobalt ion + ATP + H2O <=> Cob(II)yrinate a,c diamide + Orthophosphate + ADP + H+ (R05227, EC 6.6.1.2). Catalysed by cobaltochelatase CobN: cobN (U0034_19530).

Reaction sequence 75 (genes listed for only part of it):
1) UDP-N-acetyl-alpha-D-glucosamine <=> UDP-3-O-(3-hydroxytetradecanoyl)-N-acetylglucosamine. (3R)-3-Hydroxytetradecanoyl-[acyl-carrier protein] + UDP-N-acetyl-alpha-D-glucosamine <=> Acyl-carrier protein + UDP-3-O-(3-hydroxytetradecanoyl)-N-acetylglucosamine (R04567, EC 2.3.1.129). Catalysed by UDP-N-acetylglucosamine acyltransferase: lpxA (U0034_01705).
2) UDP-3-O-(3-hydroxytetradecanoyl)-N-acetylglucosamine <=> UDP-3-O-(3-hydroxytetradecanoyl)-D-glucosamine. UDP-3-O-(3-hydroxytetradecanoyl)-N-acetylglucosamine + H2O <=> UDP-3-O-(3-hydroxytetradecanoyl)-D-glucosamine + Acetate (R04587, EC 3.5.1.108). Catalysed by UDP-3-O-[3-hydroxymyristoyl] N-acetylglucosamine deacetylase: lpxC (U0034_06915).
3) UDP-3-O-(3-hydroxytetradecanoyl)-D-glucosamine <=> UDP-2,3-bis(3-hydroxytetradecanoyl)glucosamine. UDP-3-O-(3-hydroxytetradecanoyl)-D-glucosamine + (3R)-3-Hydroxytetradecanoyl-[acyl-carrier protein] <=> UDP-2,3-bis(3-hydroxytetradecanoyl)glucosamine + Acyl-carrier protein (R04550, EC 2.3.1.191). Catalysed by UDP-3-O-[3-hydroxymyristoyl] glucosamine N-acyltransferase: lpxD (U0034_01715).
4) UDP-2,3-bis(3-hydroxytetradecanoyl)glucosamine <=> Lipid X. UDP-2,3-bis(3-hydroxytetradecanoyl)glucosamine + H2O <=> UMP + Lipid X (R04549, EC 3.6.1.54). Catalysed by UDP-2,3-diacylglucosamine hydrolase: U0034_02470.
5) UDP-2,3-bis(3-hydroxytetradecanoyl)glucosamine + Lipid X <=> Lipid A disaccharide. UDP-2,3-bis(3-hydroxytetradecanoyl)glucosamine + Lipid X <=> UDP + Lipid A disaccharide (R04606, EC 2.4.1.182). Catalysed by lipid-A-disaccharide synthase: lpxB (U0034_01700).
6) Lipid A disaccharide <=> 2,3,2'3'-Tetrakis(3-hydroxytetradecanoyl)-D-glucosaminyl-1,6-beta-D-glucosamine 1,4'-bisphosphate. ATP + Lipid A disaccharide <=> ADP + 2,3,2'3'-Tetrakis(3-hydroxytetradecanoyl)-D-glucosaminyl-1,6-beta-D-glucosamine 1,4'-bisphosphate (R04657, EC 2.7.1.130). Catalysed by tetraacyldisaccharide 4'-kinase: lpxK (U0034_13805).
7) 2,3,2'3'-Tetrakis(3-hydroxytetradecanoyl)-D-glucosaminyl-1,6-beta-D-glucosamine 1,4'-bisphosphate <=> 3-Deoxy-D-manno-octulosonyl-lipid IV(A). 2,3,2'3'-Tetrakis(3-hydroxytetradecanoyl)-D-glucosaminyl-1,6-beta-D-glucosamine 1,4'-bisphosphate + CMP-3-deoxy-D-manno-octulosonate <=> 3-Deoxy-D-manno-octulosonyl-lipid IV(A) + CMP (R04658, EC 2.4.99.12). Catalysed by 3-deoxy-D-manno-octulosonic-acid transferase: waaA (U0034_04955).
8) 3-Deoxy-D-manno-octulosonyl-lipid IV(A) <=> KDO2-lipid IVA. 3-Deoxy-D-manno-octulosonyl-lipid IV(A) + CMP-3-deoxy-D-manno-octulosonate <=> KDO2-lipid IVA + CMP (R05074, EC 2.4.99.13). Catalysed by 3-deoxy-D-manno-octulosonic-acid transferase: waaA.
9) KDO2-lipid IVA <=> Lauroyl-KDO2-lipid IV(A). Dodecanoyl-[acyl-carrier protein] + KDO2-lipid IVA <=> Lauroyl-KDO2-lipid IV(A) + Acyl-carrier protein (R05146, EC 2.3.1.241). Catalysed by Kdo2-lipid IVA lauroyltransferase/acyltransferase: U0034_10825.
10) Lauroyl-KDO2-lipid IV(A) <=> KDO2-lipid A. Reaction R05075. No gene is listed for this step.

Reaction sequence 76 (genes listed for only part of it):
1) L-Aspartate <=> 4-Phospho-L-aspartate. Reaction R00480 (U0034_02430), as in step 1 of reaction sequence 11.
2) 4-Phospho-L-aspartate <=> L-Aspartate 4-semialdehyde. Reaction R02291 (asd), as in step 2 of reaction sequence 11.
3) L-Aspartate 4-semialdehyde <=> L-Homoserine. Reaction R01773 (U0034_19195), as in step 3 of reaction sequence 28. Alternatively: Reaction R01775 (U0034_19195), as in step 3 of reaction sequence 28.
4) L-Homoserine <=> O-Succinyl-L-homoserine. Succinyl-CoA + L-Homoserine <=> CoA + O-Succinyl-L-homoserine (R01777, EC 2.3.1.46). Catalysed by homoserine O-acetyltransferase/O-succinyltransferase: U0034_10730.
5) O-Succinyl-L-homoserine <=> L-Cystathionine. Reaction R03260. No gene is listed for this step.
6) From the product of step 3: L-Homoserine <=> O-Phospho-L-homoserine. Reaction R01771 (U0034_27235), as in step 4 of reaction sequence 28.
7) O-Phospho-L-homoserine <=> L-Cystathionine. Reaction R13363. No gene is listed for this step.
8) L-Cystathionine <=> L-Homocysteine. L-Cystathionine + H2O <=> L-Homocysteine + Ammonia + Pyruvate (R01286, EC 4.4.1.13). Catalysed by cysteine-S-conjugate beta-lyase: U0034_00165; cysteine-S-conjugate beta-lyase: U0034_02270.
9) L-Homocysteine <=> L-Methionine. 5-Methyltetrahydrofolate + L-Homocysteine <=> Tetrahydrofolate + L-Methionine (R00946, EC 2.1.1.13). Catalysed by 5-methyltetrahydrofolate--homocysteine methyltransferase: metH (U0034_11625), U0034_11630. Alternatively: 5-Methyltetrahydropteroyltri-L-glutamate + L-Homocysteine <=> Tetrahydropteroyltri-L-glutamate + L-Methionine (R04405, EC 2.1.1.14). Catalysed by 5-methyltetrahydropteroyltriglutamate--homocysteine methyltransferase: metE (U0034_04250).

Reaction sequence 77 (genes listed for only part of it):
1) Acetyl-CoA <=> Pyruvate. Reaction R01196 or R10866. No gene is listed for this step.
2) Pyruvate <=> Phosphoenolpyruvate. ATP + Pyruvate + H2O <=> AMP + Phosphoenolpyruvate + Orthophosphate (R00199, EC 2.7.9.2). Catalysed by pyruvate, water dikinase: ppsA (U0034_01680), ppsA (U0034_16565).
3) Phosphoenolpyruvate <=> Oxaloacetate. Orthophosphate + Oxaloacetate <=> H2O + Phosphoenolpyruvate + CO2 (R00345, EC 4.1.1.31). Catalysed by phosphoenolpyruvate carboxylase: ppc (U0034_14545).
4) Oxaloacetate <=> (S)-Malate. Reaction R00342 (U0034_26855), as in step 10 of reaction sequence 4.
5) (S)-Malate <=> Fumarate. Reaction R01082 (U0034_03375, fumC), as in step 9 of reaction sequence 4.
6) Fumarate <=> Succinate. Reaction R02164 (sdhA, U0034_26880, sdhC, sdhD), as in step 8 of reaction sequence 4.
7) Succinate <=> Succinyl-CoA. Reaction R00405 (sucD, sucC), as in step 7 of reaction sequence 4.
8) Succinyl-CoA <=> 2-Oxoglutarate. Reaction R01197. No gene is listed for this step.
9) 2-Oxoglutarate <=> Isocitrate. Reaction R00267 (icd), as in step 3 of reaction sequence 4.
10) Isocitrate <=> cis-Aconitate. Reaction R01900 (acnA, acnB), as in step 2 of reaction sequence 4.
11) cis-Aconitate <=> Citrate. Reaction R01325 (acnA, acnB), as in step 2 of reaction sequence 4.
12) Citrate <=> (3S)-Citryl-CoA. Reaction R01322. No gene is listed for this step.
13) (3S)-Citryl-CoA <=> Oxaloacetate + Acetyl-CoA. Reaction R00354. No gene is listed for this step.

Reaction sequence 78 (genes listed for only part of it):
1) Malonyl-[acyl-carrier protein] <=> Malonyl-[acp] methyl ester. S-Adenosyl-L-methionine + Malonyl-[acyl-carrier protein] <=> S-Adenosyl-L-homocysteine + Malonyl-[acp] methyl ester (R09543, EC 2.1.1.197). Catalysed by malonyl-CoA O-methyltransferase: U0034_11945.
2) Malonyl-[acp] methyl ester <=> 3-Ketoglutaryl-[acp] methyl ester. Malonyl-[acp] methyl ester + Malonyl-[acyl-carrier protein] <=> 3-Ketoglutaryl-[acp] methyl ester + CO2 + Acyl-carrier protein (R10115, EC 2.3.1.179, 2.3.1.41). Catalysed by 3-oxoacyl-[acyl-carrier-protein] synthase I: U0034_05660; 3-oxoacyl-[acyl-carrier-protein] synthase II: fabF.
3) 3-Ketoglutaryl-[acp] methyl ester <=> 3-Hydroxyglutaryl-[acp] methyl ester. 3-Ketoglutaryl-[acp] methyl ester + NADPH + H+ <=> 3-Hydroxyglutaryl-[acp] methyl ester + NADP+ (R10116, EC 1.1.1.100). Catalysed by 3-oxoacyl-[acyl-carrier protein] reductase: U0034_03230, U0034_04685, U0034_04755, fabG, U0034_14570, U0034_15260, U0034_19705.
4) 3-Hydroxyglutaryl-[acp] methyl ester <=> Enoylglutaryl-[acp] methyl ester. 3-Hydroxyglutaryl-[acp] methyl ester <=> Enoylglutaryl-[acp] methyl ester + H2O (R10117, EC 4.2.1.59). Catalysed by 3-hydroxyacyl-[acyl-carrier-protein] dehydratase: fabZ.
5) Enoylglutaryl-[acp] methyl ester <=> Glutaryl-[acp] methyl ester. Enoylglutaryl-[acp] methyl ester + NADPH + H+ <=> Glutaryl-[acp] methyl ester + NADP+ (R10118, EC 1.3.1.10). Catalysed by enoyl-[acyl-carrier protein] reductase I: fabI.
6) Glutaryl-[acp] methyl ester <=> 3-Ketopimeloyl-[acp] methyl ester. Glutaryl-[acp] methyl ester + Malonyl-[acyl-carrier protein] <=> 3-Ketopimeloyl-[acp] methyl ester + CO2 + Acyl-carrier protein (R10119, EC 2.3.1.179, 2.3.1.41). Catalysed by 3-oxoacyl-[acyl-carrier-protein] synthase I: U0034_05660; 3-oxoacyl-[acyl-carrier-protein] synthase II: fabF.
7) 3-Ketopimeloyl-[acp] methyl ester <=> 3-Hydroxypimeloyl-[acp] methyl ester. 3-Ketopimeloyl-[acp] methyl ester + NADPH + H+ <=> 3-Hydroxypimeloyl-[acp] methyl ester + NADP+ (R10120, EC 1.1.1.100). Catalysed by 3-oxoacyl-[acyl-carrier protein] reductase: U0034_03230, U0034_04685, U0034_04755, fabG, U0034_14570, U0034_15260, U0034_19705.
8) 3-Hydroxypimeloyl-[acp] methyl ester <=> Enoylpimeloyl-[acp] methyl ester. 3-Hydroxypimeloyl-[acp] methyl ester <=> Enoylpimeloyl-[acp] methyl ester + H2O (R10121, EC 4.2.1.59). Catalysed by 3-hydroxyacyl-[acyl-carrier-protein] dehydratase: fabZ.
9) Enoylpimeloyl-[acp] methyl ester <=> Pimeloyl-[acyl-carrier protein] methyl ester. Enoylpimeloyl-[acp] methyl ester + NADPH + H+ <=> Pimeloyl-[acyl-carrier protein] methyl ester + NADP+ (R10122, EC 1.3.1.10). Catalysed by enoyl-[acyl-carrier protein] reductase I: fabI.
10) Pimeloyl-[acyl-carrier protein] methyl ester <=> Pimeloyl-[acyl-carrier protein]. Reaction R09725. No gene is listed for this step.

Reaction sequence 79 (genes listed for only part of it):
1) GTP <=> 2,5-Diamino-6-(5-phospho-D-ribosylamino)pyrimidin-4(3H)-one. GTP + 4 H2O <=> Formate + 2,5-Diamino-6-(5-phospho-D-ribosylamino)pyrimidin-4(3H)-one + 2 Orthophosphate (R00425, EC 3.5.4.25). Catalysed by GTP cyclohydrolase II: ribA (U0034_22195); 3,4-dihydroxy 2-butanone 4-phosphate synthase / GTP cyclohydrolase II: ribBA (U0034_04600).
2) 2,5-Diamino-6-(5-phospho-D-ribosylamino)pyrimidin-4(3H)-one <=> 5-Amino-6-(5'-phosphoribosylamino)uracil. 2,5-Diamino-6-(5-phospho-D-ribosylamino)pyrimidin-4(3H)-one + H2O <=> 5-Amino-6-(5'-phosphoribosylamino)uracil + Ammonia (R03459, EC 3.5.4.26). Catalysed by diaminohydroxyphosphoribosylaminopyrimidine deaminase / 5-amino-6-(5-phosphoribosylamino)uracil reductase: ribD (U0034_04545).
3) 5-Amino-6-(5'-phosphoribosylamino)uracil <=> 5-Amino-6-(5'-phospho-D-ribitylamino)uracil. 5-Amino-6-(5'-phospho-D-ribitylamino)uracil + NADP+ <=> 5-Amino-6-(5'-phosphoribosylamino)uracil + NADPH + H+ (R03458, EC 1.1.1.193). Catalysed by diaminohydroxyphosphoribosylaminopyrimidine deaminase / 5-amino-6-(5-phosphoribosylamino)uracil reductase: ribD.
4) 5-Amino-6-(5'-phospho-D-ribitylamino)uracil <=> 5-Amino-6-(1-D-ribitylamino)uracil. Reaction R07280. No gene is listed for this step.
5) New starting compound: D-Ribulose 5-phosphate <=> L-3,4-Dihydroxybutan-2-one 4-phosphate. D-Ribulose 5-phosphate <=> L-3,4-Dihydroxybutan-2-one 4-phosphate + Formate (R07281, EC 4.1.99.12). Catalysed by 3,4-dihydroxy 2-butanone 4-phosphate synthase: ribB (U0034_12710); 3,4-dihydroxy 2-butanone 4-phosphate synthase / GTP cyclohydrolase II: ribBA.
6) 5-Amino-6-(1-D-ribitylamino)uracil + L-3,4-Dihydroxybutan-2-one 4-phosphate <=> 6,7-Dimethyl-8-(D-ribityl)lumazine. 5-Amino-6-(1-D-ribitylamino)uracil + L-3,4-Dihydroxybutan-2-one 4-phosphate <=> 6,7-Dimethyl-8-(D-ribityl)lumazine + 2 H2O + Orthophosphate (R04457, EC 2.5.1.78). Catalysed by 6,7-dimethyl-8-ribityllumazine synthase: ribH (U0034_04605).
7) 6,7-Dimethyl-8-(D-ribityl)lumazine <=> Riboflavin. 2 6,7-Dimethyl-8-(D-ribityl)lumazine <=> Riboflavin + 5-Amino-6-(1-D-ribitylamino)uracil (R00066, EC 2.5.1.9). Catalysed by riboflavin synthase: U0034_04550.
8) Riboflavin <=> FMN. ATP + Riboflavin <=> ADP + FMN (R00549, EC 2.7.1.26). Catalysed by riboflavin kinase / FMN adenylyltransferase: U0034_13975.
9) FMN <=> FAD. ATP + FMN <=> Diphosphate + FAD (R00161, EC 2.7.7.2). Catalysed by riboflavin kinase / FMN adenylyltransferase: U0034_13975.

Reaction sequence 80 (genes listed for only part of it):
1) D-Glyceraldehyde 3-phosphate + Pyruvate <=> 1-Deoxy-D-xylulose 5-phosphate. Pyruvate + D-Glyceraldehyde 3-phosphate <=> 1-Deoxy-D-xylulose 5-phosphate + CO2 (R05636, EC 2.2.1.7). Catalysed by 1-deoxy-D-xylulose-5-phosphate synthase: dxs (U0034_27295).
2) 1-Deoxy-D-xylulose 5-phosphate <=> 2-C-Methyl-D-erythritol 4-phosphate. 2-C-Methyl-D-erythritol 4-phosphate + NADP+ <=> 1-Deoxy-D-xylulose 5-phosphate + NADPH + H+ (R05688, EC 1.1.1.267). Catalysed by 1-deoxy-D-xylulose-5-phosphate reductoisomerase: U0034_01735.
3) 2-C-Methyl-D-erythritol 4-phosphate <=> 4-(Cytidine 5'-diphospho)-2-C-methyl-D-erythritol. 2-C-Methyl-D-erythritol 4-phosphate + CTP <=> 4-(Cytidine 5'-diphospho)-2-C-methyl-D-erythritol + Diphosphate (R05633, EC 2.7.7.60). Catalysed by 2-C-methyl-D-erythritol 4-phosphate cytidylyltransferase: ispD (U0034_01235).
4) 4-(Cytidine 5'-diphospho)-2-C-methyl-D-erythritol <=> 2-Phospho-4-(cytidine 5'-diphospho)-2-C-methyl-D-erythritol. 4-(Cytidine 5'-diphospho)-2-C-methyl-D-erythritol + ATP <=> 2-Phospho-4-(cytidine 5'-diphospho)-2-C-methyl-D-erythritol + ADP (R05634, EC 2.7.1.148). Catalysed by 4-diphosphocytidyl-2-C-methyl-D-erythritol kinase: ispE (U0034_12115).
5) 2-Phospho-4-(cytidine 5'-diphospho)-2-C-methyl-D-erythritol <=> 2-C-Methyl-D-erythritol 2,4-cyclodiphosphate. 2-Phospho-4-(cytidine 5'-diphospho)-2-C-methyl-D-erythritol <=> 2-C-Methyl-D-erythritol 2,4-cyclodiphosphate + CMP (R05637, EC 4.6.1.12). Catalysed by 2-C-methyl-D-erythritol 2,4-cyclodiphosphate synthase: ispF (U0034_01230).
6) 2-C-Methyl-D-erythritol 2,4-cyclodiphosphate <=> 1-Hydroxy-2-methyl-2-butenyl 4-diphosphate. 2-C-Methyl-D-erythritol 2,4-cyclodiphosphate + 2 Reduced ferredoxin <=> 1-Hydroxy-2-methyl-2-butenyl 4-diphosphate + H2O + 2 Oxidized ferredoxin (R08689, EC 1.17.7.1). Catalysed by (E)-4-hydroxy-3-methylbut-2-enyl-diphosphate synthase: ispG (U0034_00025). Alternatively: 1-Hydroxy-2-methyl-2-butenyl 4-diphosphate + H2O + Oxidized flavodoxin <=> 2-C-Methyl-D-erythritol 2,4-cyclodiphosphate + Reduced flavodoxin (R10859, EC 1.17.7.3). Catalysed by (E)-4-hydroxy-3-methylbut-2-enyl-diphosphate synthase: ispG.
7) 1-Hydroxy-2-methyl-2-butenyl 4-diphosphate <=> Isopentenyl diphosphate. 1-Hydroxy-2-methyl-2-butenyl 4-diphosphate + 2 Reduced ferredoxin + 2 H+ <=> Isopentenyl diphosphate + 2 Oxidized ferredoxin + H2O (R05884, EC 1.17.7.4). Catalysed by 4-hydroxy-3-methylbut-2-en-1-yl diphosphate reductase: ispH (U0034_14035), ispH (U0034_25555).
8) Isopentenyl diphosphate <=> Dimethylallyl diphosphate. Reaction R01123. No gene is listed for this step.

Reaction sequence 81:
1) L-Glutamine <=> Carbamoyl phosphate. 2 ATP + L-Glutamine + HCO3- + H2O <=> 2 ADP + Orthophosphate + L-Glutamate + Carbamoyl phosphate (R00575, EC 6.3.5.5). Catalysed by carbamoyl-phosphate synthase large subunit: carB (U0034_03985); carbamoyl-phosphate synthase small subunit: carA (U0034_03990).
2) Carbamoyl phosphate <=> N-Carbamoyl-L-aspartate. Carbamoyl phosphate + L-Aspartate <=> Orthophosphate + N-Carbamoyl-L-aspartate (R01397, EC 2.1.3.2). Catalysed by aspartate carbamoyltransferase catalytic subunit: U0034_05065, U0034_28410.
3) N-Carbamoyl-L-aspartate <=> (S)-Dihydroorotate. (S)-Dihydroorotate + H2O <=> N-Carbamoyl-L-aspartate (R01993, EC 3.5.2.3). Catalysed by dihydroorotase: U0034_05060, pyrC (U0034_06445).
4) (S)-Dihydroorotate <=> Orotate. (S)-Dihydroorotate + Quinone <=> Orotate + Hydroquinone (R01868, EC 1.3.5.2). Catalysed by dihydroorotate dehydrogenase: U0034_08775, U0034_18855.
5) Orotate + 5-Phospho-alpha-D-ribose 1-diphosphate <=> Orotidine 5'-phosphate. Orotidine 5'-phosphate + Diphosphate <=> Orotate + 5-Phospho-alpha-D-ribose 1-diphosphate (R01870, EC 2.4.2.10). Catalysed by orotate phosphoribosyltransferase: U0034_08375.
6) Orotidine 5'-phosphate <=> UMP. Orotidine 5'-phosphate <=> UMP + CO2 (R00965, EC 4.1.1.23). Catalysed by orotidine-5'-phosphate decarboxylase: pyrF (U0034_06625).

Reaction sequence 82 (genes listed for only part of it):
1) Phenylacetic acid <=> Phenylacetyl-CoA. ATP + Phenylacetic acid + CoA <=> AMP + Diphosphate + Phenylacetyl-CoA (R02539, EC 6.2.1.30). Catalysed by phenylacetate-CoA ligase: paaK (U0034_07065).
2) Phenylacetyl-CoA <=> 2-(1,2-Epoxy-1,2-dihydrophenyl)acetyl-CoA. Phenylacetyl-CoA + Oxygen + NADPH + H+ <=> 2-(1,2-Epoxy-1,2-dihydrophenyl)acetyl-CoA + H2O + NADP+ (R09838, EC 1.14.13.149). Catalysed by ring-1,2-phenylacetyl-CoA epoxidase subunit PaaA: paaA (U0034_08265); ring-1,2-phenylacetyl-CoA epoxidase subunit PaaB: paaB (U0034_08270); ring-1,2-phenylacetyl-CoA epoxidase subunit PaaC: paaC (U0034_08275); ring-1,2-phenylacetyl-CoA epoxidase subunit PaaD: paaD (U0034_08280); ring-1,2-phenylacetyl-CoA epoxidase subunit PaaE: paaE (U0034_08285).
3) 2-(1,2-Epoxy-1,2-dihydrophenyl)acetyl-CoA <=> 2-Oxepin-2(3H)-ylideneacetyl-CoA (R09837, EC 5.3.3.18). Catalysed by 2-(1,2-epoxy-1,2-dihydrophenyl)acetyl-CoA isomerase: paaG (U0034_07055).
4) 2-Oxepin-2(3H)-ylideneacetyl-CoA <=> 3-Oxo-5,6-dehydrosuberyl-CoA semialdehyde. Reaction R09836. No gene is listed for this step.
5) 3-Oxo-5,6-dehydrosuberyl-CoA semialdehyde <=> 3-Oxo-5,6-dehydrosuberyl-CoA. Reaction R09820. No gene is listed for this step.
6) 3-Oxo-5,6-dehydrosuberyl-CoA <=> 5-Carboxy-2-pentenoyl-CoA. 3-Oxo-5,6-dehydrosuberyl-CoA + CoA <=> 5-Carboxy-2-pentenoyl-CoA + Acetyl-CoA (R09839, EC 2.3.1.223). Catalysed by 2-(1,2-epoxy-1,2-dihydrophenyl)acetyl-CoA isomerase: paaG.
7) 5-Carboxy-2-pentenoyl-CoA <=> (3S)-3-Hydroxyadipyl-CoA. 5-Carboxy-2-pentenoyl-CoA + H2O <=> (3S)-3-Hydroxyadipyl-CoA (R06942, EC 4.2.1.17). Catalysed by enoyl-CoA hydratase: U0034_07040.
8) (3S)-3-Hydroxyadipyl-CoA <=> 3-Oxoadipyl-CoA. Reaction R06941. No gene is listed for this step.
9) 3-Oxoadipyl-CoA <=> Succinyl-CoA. Succinyl-CoA + Acetyl-CoA <=> CoA + 3-Oxoadipyl-CoA (R00829, EC 2.3.1.16). Catalysed by acetyl-CoA acyltransferase: U0034_12580.

Reaction sequence 83 (genes listed for only part of it):
1) L-Tryptophan <=> L-Formylkynurenine. L-Tryptophan + Oxygen <=> L-Formylkynurenine (R00678, EC 1.13.11.11). Catalysed by tryptophan 2,3-dioxygenase: kynA (U0034_13645).
2) L-Formylkynurenine <=> L-Kynurenine. L-Formylkynurenine + H2O <=> Formate + L-Kynurenine (R01959, EC 3.5.1.9). Catalysed by arylformamidase: kynB (U0034_13655).
3) L-Kynurenine <=> 3-Hydroxy-L-kynurenine. Reaction R01960. No gene is listed for this step.
4) 3-Hydroxy-L-kynurenine <=> 3-Hydroxyanthranilate. 3-Hydroxy-L-kynurenine + H2O <=> 3-Hydroxyanthranilate + L-Alanine (R02668, EC 3.7.1.3). Catalysed by kynureninase: kynU (U0034_13650).
5) 3-Hydroxyanthranilate <=> 2-Amino-3-carboxymuconate semialdehyde. Reaction R02665. No gene is listed for this step.
6) 2-Amino-3-carboxymuconate semialdehyde <=> Quinolinate. Quinolinate + H2O <=> 2-Amino-3-carboxymuconate semialdehyde (R04293). Non-enzymatic.
7) Quinolinate <=> Nicotinate D-ribonucleotide. Reaction R03348 (nadC), as in step 3 of reaction sequence 37.
8) Nicotinate D-ribonucleotide <=> Deamino-NAD+. Reaction R03005 (U0034_15235), as in step 4 of reaction sequence 37.
9) Deamino-NAD+ <=> NAD+. Reaction R00257 (U0034_21565), as in step 5 of reaction sequence 37.

Reaction sequence 84 (genes listed for only part of it):
1) Sulfur-carrier protein <=> Adenylyl-[sulfur-carrier protein]. Reaction R07459. No gene is listed for this step.
2) Adenylyl-[sulfur-carrier protein] <=> Thiocarboxy-[sulfur-carrier protein]. Reaction R07461. No gene is listed for this step.
3) New starting compound: Glycine <=> Iminoglycine. Glycine + Oxygen <=> Iminoglycine + Hydrogen peroxide (R07463, EC 1.4.3.19). Catalysed by glycine oxidase: U0034_07725.
4) 1-Deoxy-D-xylulose 5-phosphate + Iminoglycine + Thiocarboxy-[sulfur-carrier protein] <=> 2-[(2R,5Z)-2-Carboxy-4-methylthiazol-5(2H)-ylidene]ethyl phosphate. 1-Deoxy-D-xylulose 5-phosphate + Iminoglycine + Thiocarboxy-[sulfur-carrier protein] <=> 2-[(2R,5Z)-2-Carboxy-4-methylthiazol-5(2H)-ylidene]ethyl phosphate + Sulfur-carrier protein + 2 H2O (R10247, EC 2.8.1.10). Catalysed by thiazole synthase: U0034_07715.
5) 2-[(2R,5Z)-2-Carboxy-4-methylthiazol-5(2H)-ylidene]ethyl phosphate <=> 2-(2-Carboxy-4-methylthiazol-5-yl)ethyl phosphate. Reaction R09977. No gene is listed for this step.
6) New starting compound: Aminoimidazole ribotide <=> 4-Amino-2-methyl-5-(phosphooxymethyl)pyrimidine. Aminoimidazole ribotide + S-Adenosyl-L-methionine <=> 4-Amino-2-methyl-5-(phosphooxymethyl)pyrimidine + 5'-Deoxyadenosine + L-Methionine + Formate + CO (R03472, EC 4.1.99.17). Catalysed by phosphomethylpyrimidine synthase: thiC (U0034_16745).
7) 4-Amino-2-methyl-5-(phosphooxymethyl)pyrimidine <=> 4-Amino-5-hydroxymethyl-2-methylpyrimidine diphosphate. ATP + 4-Amino-2-methyl-5-(phosphooxymethyl)pyrimidine <=> ADP + 4-Amino-5-hydroxymethyl-2-methylpyrimidine diphosphate (R04509, EC 2.7.4.7). Catalysed by hydroxymethylpyrimidine/phosphomethylpyrimidine kinase: thiD (U0034_01875), U0034_05095.
8) 4-Amino-5-hydroxymethyl-2-methylpyrimidine diphosphate + 2-(2-Carboxy-4-methylthiazol-5-yl)ethyl phosphate <=> Thiamin monophosphate. 4-Amino-5-hydroxymethyl-2-methylpyrimidine diphosphate + 2-(2-Carboxy-4-methylthiazol-5-yl)ethyl phosphate <=> Thiamin monophosphate + Diphosphate + CO2 (R10712, EC 2.5.1.3). Catalysed by thiamine-phosphate pyrophosphorylase: U0034_05820, thiE (U0034_07710).
9) Thiamin monophosphate <=> Thiamin diphosphate. ATP + Thiamin monophosphate <=> ADP + Thiamin diphosphate (R00617, EC 2.7.4.16). Catalysed by thiamine-monophosphate kinase: thiL (U0034_06610).

Reaction sequence 85 (genes listed for only part of it):
1) D-Erythrose 4-phosphate <=> 4-Phospho-D-erythronate. Reaction R01825. No gene is listed for this step.
2) 4-Phospho-D-erythronate <=> 2-Oxo-3-hydroxy-4-phosphobutanoate. Reaction R04210. No gene is listed for this step.
3) 2-Oxo-3-hydroxy-4-phosphobutanoate <=> O-Phospho-4-hydroxy-L-threonine. O-Phospho-4-hydroxy-L-threonine + 2-Oxoglutarate <=> 2-Oxo-3-hydroxy-4-phosphobutanoate + L-Glutamate (R05085, EC 2.6.1.52). Catalysed by phosphoserine aminotransferase: serC.
4) O-Phospho-4-hydroxy-L-threonine <=> 2-Amino-3-oxo-4-phosphonooxybutyrate. O-Phospho-4-hydroxy-L-threonine + NAD+ <=> 2-Amino-3-oxo-4-phosphonooxybutyrate + NADH + H+ (R05681, EC 1.1.1.262). Catalysed by 4-hydroxythreonine-4-phosphate dehydrogenase: pdxA (U0034_12635).
5) 2-Amino-3-oxo-4-phosphonooxybutyrate <=> 3-Amino-2-oxopropyl phosphate. 2-Amino-3-oxo-4-phosphonooxybutyrate <=> 3-Amino-2-oxopropyl phosphate + CO2 (R07406, EC 1.1.1.262). Catalysed by 4-hydroxythreonine-4-phosphate dehydrogenase: pdxA.
6) 3-Amino-2-oxopropyl phosphate <=> Pyridoxine phosphate. 3-Amino-2-oxopropyl phosphate + 1-Deoxy-D-xylulose 5-phosphate <=> Pyridoxine phosphate + Orthophosphate + 2 H2O (R05838, EC 2.6.99.2). Catalysed by pyridoxine 5-phosphate synthase: pdxJ (U0034_15980).
7) Pyridoxine phosphate <=> Pyridoxal phosphate. Pyridoxine phosphate + Oxygen <=> Hydrogen peroxide + Pyridoxal phosphate (R00278, EC 1.4.3.5). Catalysed by pyridoxamine 5'-phosphate oxidase: pdxH (U0034_13695).

Reaction sequence 86:
1) Nitrate <=> Nitrite. Reaction R00798 (U0034_11355, narH, U0034_20205, narI), as in step 1 of reaction sequence 64.
2) Nitrite <=> Nitric oxide. Nitric oxide + H2O + Ferricytochrome c <=> Nitrite + Ferrocytochrome c + H+ (R00783, EC 1.7.2.1). Catalysed by nitrite reductase (NO-forming): nirK (U0034_18820). Alternatively: Nitric oxide + H2O + Oxidized azurin <=> Nitrite + Reduced azurin + H+ (R00785, EC 1.7.2.1). Catalysed by nitrite reductase (NO-forming): nirK.
3) Nitric oxide <=> Nitrous oxide. 2 Nitric oxide + 2 Ferrocytochrome c + 2 H+ <=> Nitrous oxide + 2 Ferricytochrome c + H2O (R00294, EC 1.7.2.5). Catalysed by nitric oxide reductase subunit B: U0034_23890.
4) Nitrous oxide <=> Nitrogen. Nitrogen + 2 Ferricytochrome c + H2O <=> Nitrous oxide + 2 Ferrocytochrome c + 2 H+ (R02804, EC 1.7.2.4). Catalysed by nitrous-oxide reductase: nosZ (U0034_10860).

Reaction sequence 87 (genes listed for only part of it):
1) Xanthine <=> Urate. Reaction R02103 (U0034_28390, U0034_28395, xdhA, xdhB, U0034_28400), as in step 7 of reaction sequence 30.
2) Urate <=> 5-Hydroxyisourate. Reaction R02106 or R09514. No gene is listed for this step.
3) 5-Hydroxyisourate <=> 5-Hydroxy-2-oxo-4-ureido-2,5-dihydro-1H-imidazole-5-carboxylate. 5-Hydroxyisourate + H2O <=> 5-Hydroxy-2-oxo-4-ureido-2,5-dihydro-1H-imidazole-5-carboxylate (R06601, EC 3.5.2.17). Catalysed by 5-hydroxyisourate hydrolase: uraH (U0034_01355).
4) 5-Hydroxy-2-oxo-4-ureido-2,5-dihydro-1H-imidazole-5-carboxylate <=> (S)-Allantoin. 5-Hydroxy-2-oxo-4-ureido-2,5-dihydro-1H-imidazole-5-carboxylate <=> (S)-Allantoin + CO2 (R06604, EC 4.1.1.97). Catalysed by 2-oxo-4-hydroxy-4-carboxy-5-ureidoimidazoline decarboxylase: uraD (U0034_01385).
5) (S)-Allantoin <=> Allantoate. (S)-Allantoin + H2O <=> Allantoate (R02425, EC 3.5.2.5). Catalysed by allantoinase: puuE (U0034_01390).
6) Allantoate <=> Urea. Allantoate + H2O <=> (S)-Ureidoglycolate + Urea (R02422, EC 3.5.3.4). Catalysed by allantoicase: alc (U0034_01380), alc (U0034_23700).

Reaction sequence 88 (genes listed for only part of it):
1) D-Glucuronate <=> D-Fructuronate. Reaction R01482. No gene is listed for this step.
2) D-Fructuronate <=> D-Mannonate. D-Mannonate + NAD+ <=> D-Fructuronate + NADH + H+ (R02454, EC 1.1.1.57). Catalysed by fructuronate reductase: U0034_18070.
3) D-Mannonate <=> 2-Dehydro-3-deoxy-D-gluconate. D-Mannonate <=> 2-Dehydro-3-deoxy-D-gluconate + H2O (R05606, EC 4.2.1.8). Catalysed by mannonate dehydratase: uxuA (U0034_01130); mannonate dehydratase: manD (U0034_18075).
4) 2-Dehydro-3-deoxy-D-gluconate <=> 2-Dehydro-3-deoxy-6-phospho-D-gluconate. ATP + 2-Dehydro-3-deoxy-D-gluconate <=> ADP + 2-Dehydro-3-deoxy-6-phospho-D-gluconate (R01541, EC 2.7.1.45). Catalysed by 2-dehydro-3-deoxygluconokinase: U0034_00310.
5) 2-Dehydro-3-deoxy-6-phospho-D-gluconate <=> Pyruvate + D-Glyceraldehyde 3-phosphate. Reaction R05605 (eda), as in step 4 of reaction sequence 46.

Reaction sequence 89:
1) Sulfate <=> Adenylyl sulfate. ATP + Sulfate <=> Diphosphate + Adenylyl sulfate (R00529, EC 2.7.7.4). Catalysed by sulfate adenylyltransferase subunit 1: U0034_10240, U0034_14305; sulfate adenylyltransferase subunit 2: cysD (U0034_10235), cysD (U0034_14300).
2) Adenylyl sulfate <=> 3'-Phosphoadenylyl sulfate. ATP + Adenylyl sulfate <=> ADP + 3'-Phosphoadenylyl sulfate (R00509, EC 2.7.1.25). Catalysed by adenylylsulfate kinase: cysC (U0034_05050), cysC (U0034_10215), cysC (U0034_27710).
3) 3'-Phosphoadenylyl sulfate <=> Sulfite. Thioredoxin + 3'-Phosphoadenylyl sulfate <=> Thioredoxin disulfide + Sulfite + Adenosine 3',5'-bisphosphate (R02021, EC 1.8.4.8). Catalysed by phosphoadenosine phosphosulfate reductase: U0034_14295.
4) Sulfite <=> Hydrogen sulfide. Hydrogen sulfide + 3 NADP+ + 3 H2O <=> Sulfite + 3 NADPH + 3 H+ (R00858, EC 1.8.1.2). Catalysed by sulfite reductase (NADPH) hemoprotein beta-component: U0034_14285.

Reaction sequence 90 (genes listed for only part of it):
1) D-Glucose 1-phosphate <=> ADP-glucose. Reaction R00948. No gene is listed for this step.
2) ADP-glucose <=> Amylose. Reaction R02421. No gene is listed for this step.
3) Amylose <=> Starch (R02110, EC 2.4.1.18). Catalysed by 1,4-alpha-glucan branching enzyme: glgB (U0034_27130).
4) Starch <=> Maltodextrin. Starch + n H2O <=> (n+1) Maltodextrin (R11261, EC 3.2.1.68). Catalysed by isoamylase: glgX (U0034_27125).
5) Maltodextrin <=> 1-alpha-D-[(1->4)-alpha-D-Glucosyl](n-1)-alpha-D-glucopyranoside (R01824, EC 5.4.99.15). Catalysed by (1->4)-alpha-D-glucan 1-alpha-D-glucosylmutase: treY (U0034_27110).
6) 1-alpha-D-[(1->4)-alpha-D-Glucosyl](n-1)-alpha-D-glucopyranoside <=> alpha,alpha-Trehalose. 1-alpha-D-[(1->4)-alpha-D-Glucosyl](n-1)-alpha-D-glucopyranoside + H2O <=> alpha,alpha-Trehalose + Maltodextrin (R11256, EC 3.2.1.141). Catalysed by maltooligosyltrehalose trehalohydrolase: treZ (U0034_27120).

Reaction sequence 91 (genes listed for only part of it):
1) D-Galacturonate <=> D-Tagaturonate. Reaction R01983. No gene is listed for this step.
2) D-Tagaturonate <=> D-Altronate. D-Altronate + NAD+ <=> D-Tagaturonate + NADH + H+ (R02555, EC 1.1.1.58). Catalysed by tagaturonate reductase: U0034_01115.
3) D-Altronate <=> 2-Dehydro-3-deoxy-D-gluconate. D-Altronate <=> 2-Dehydro-3-deoxy-D-gluconate + H2O (R01540, EC 4.2.1.7). Catalysed by altronate dehydratase large subunit: U0034_00815.
4) 2-Dehydro-3-deoxy-D-gluconate <=> 2-Dehydro-3-deoxy-6-phospho-D-gluconate. Reaction R01541 (U0034_00310), as in step 4 of reaction sequence 88.
5) 2-Dehydro-3-deoxy-6-phospho-D-gluconate <=> Pyruvate + D-Glyceraldehyde 3-phosphate. Reaction R05605 (eda), as in step 4 of reaction sequence 46.

Reaction sequence 92 (genes listed for only part of it):
1) Acetyl-CoA <=> Acetoacetyl-CoA. Reaction R00238 (U0034_00135, bktB, U0034_11545, U0034_19050, U0034_20015, U0034_12580), as in step 28 of reaction sequence 2.
2) Acetoacetyl-CoA + Acetyl-CoA <=> (S)-3-Hydroxy-3-methylglutaryl-CoA. Reaction R01978. No gene is listed for this step.
3) (S)-3-Hydroxy-3-methylglutaryl-CoA <=> Acetoacetate + Acetyl-CoA. Reaction R01360 (U0034_11490), as in step 8 of reaction sequence 14.

The pathway described above: Metabolic pathways - Trinickia caryophylli
KEGG pathway tcar01100
